One subsystem of AGORA2 Parabacteroides sp D25, a genome-scale metabolic model of Parabacteroides sp D25, version 2.01: 4 reactions and 2 genes.
Reactions are grouped by the subsystem they have in other AGORA2 strains.

reaction | equation | compartment | EC | gene rule | PMID
Aminobutyraldehyde Dehydrogenase | 4-Aminobutanal + H2O + NAD+ -> 4-Aminobutanoate + 2 H+ + NADH | cytoplasm | 1.2.1.-, 1.2.1.19, 1.2.1.3 | HMPREF0999_RS03430 | -
4-Aminobutyraldehyde:nad[c]+ oxidoreductase | 4-Aminobutanal + H2O + NADP+ <-> 4-Aminobutanoate + 2 H+ + NADPH | cytoplasm | 1.2.1.3 | HMPREF0999_RS03430 | -
Aspartate 1-Decarboxylase | L-aspartate + H+ -> beta-alanine + CO2 | cytoplasm | 4.1.1.11, 4.1.1.15 | HMPREF0999_RS17930 | -
Beta-Aminopropion Aldehyde:NAD+ Oxidoreductase | beta-Aminopropion aldehyde + H2O + NAD+ -> beta-alanine + 2 H+ + NADH | cytoplasm | - | HMPREF0999_RS03430 | -

Genes: HMPREF0999_RS03430, HMPREF0999_RS17930

Subsystem: Beta-alanine metabolism